De Novo Triacylglycerol Biosynthesis TG(16:0/18:3(9Z,12Z,15Z)/20:4(5Z,8Z,11Z,14Z)) (SMP0018110, PW018985)

Organism: Homo sapiens
Category: Metabolic

Steps
1. NADH + Dihydroxyacetone phosphate + Hydrogen Ion => NAD + Glycerol 3-phosphate; catalyst: Glycerol-3-phosphate dehydrogenase [NAD(+)], cytoplasmic (GPD1)
2. Palmityl-CoA + Glycerol 3-phosphate => Coenzyme A + LPA(16:0/0:0); catalyst: Glycerol-3-phosphate acyltransferase 1, mitochondrial (GPAM)
3. alpha-Linolenoyl-CoA + LPA(16:0/0:0) => Coenzyme A + PA(16:0/18:3(9Z,12Z,15Z)); catalyst: 1-acyl-sn-glycerol-3-phosphate acyltransferase alpha (AGPAT1)
4. Water + PA(16:0/18:3(9Z,12Z,15Z)) => DG(16:0/18:3(9Z,12Z,15Z)/0:0) + Phosphate; catalyst: Phosphatidate phosphatase LPIN1 (LPIN1)
5. DG(16:0/18:3(9Z,12Z,15Z)/0:0) + Arachidonyl-CoA => Coenzyme A + TG(16:0/18:3(9Z,12Z,15Z)/20:4(5Z,8Z,11Z,14Z)); catalyst: Diacylglycerol O-acyltransferase 1 (DGAT1)

Linked pathways
Glycolysis via Dihydroxyacetone phosphate

Proteins
Glycerol-3-phosphate acyltransferase 1, mitochondrial (GPAM, Q9HCL2); Glycerol-3-phosphate dehydrogenase [NAD(+)], cytoplasmic (GPD1, P21695); 1-acyl-sn-glycerol-3-phosphate acyltransferase alpha (AGPAT1, Q99943); Diacylglycerol O-acyltransferase 1 (DGAT1, O75907); Phosphatidate phosphatase LPIN1 (LPIN1, Q14693)

Metabolites
Arachidonyl-CoA; Coenzyme A; DG(16:0/18:3(9Z,12Z,15Z)/0:0); Dihydroxyacetone phosphate; Glycerol 3-phosphate; Hydrogen Ion; LPA(16:0/0:0); NAD; NADH; PA(16:0/18:3(9Z,12Z,15Z)); Palmityl-CoA; Phosphate; TG(16:0/18:3(9Z,12Z,15Z)/20:4(5Z,8Z,11Z,14Z)); Water; alpha-Linolenoyl-CoA

Summary
A triglyceride (TG, triacylglycerol, TAG, or triacylglyceride) is an ester derived from glycerol and three fatty acids. Triglycerides are the main constituents of body fat in humans and other animals, as well as vegetable fat. They are also present in the blood to enable the bidirectional transference of adipose fat and blood glucose from the liver, and are a major component of human skin oils. (Wikipedia) De novo biosynthesis of triglycerides is also known as the phosphatidic acid pathway, and it is mainly associated with the liver and adipose tissue. All membrane-localized enzymes are coloured dark green in the image. First, dihydroxyacetone phosphate (or glycerone phosphate) from glycolysis is used by the cytosolic enzyme glycerol-3-phosphate dehydrogenase [NAD(+)] to synthesize sn-glycerol 3-phosphate. Second, the mitochondrial outer membrane enzyme glycerol-3-phosphate acyltransferase esterifies an acyl-group to the sn-1 position of sn-glycerol 3-phosphate to form 1-acyl-sn-glycerol 3-phosphate (lysophosphatidic acid or LPA). The next three steps are localized to the endoplasmic reticulum membrane. The enzyme 1-acyl-sn-glycerol-3-phosphate acyltransferase converts LPA into phosphatidic acid (1,2-diacyl-sn-glycerol 3-phosphate) by esterifying an acyl-group to the sn-2 position of the glycerol backbone. Next, magnesium-dependent phosphatidate phosphatase catalyzes the conversion of phosphatidic acid into diacylglycerol. Last, the enzyme diacylglycerol O-acyltransferase synthesizes triacylglycerol from diacylglycerol and a fatty acyl-CoA.

References
PMID 18238778, PMID 21873652, PMID 16214399, PMID 8944226, PMID 24549054, PMID 7772607, PMID 14702039, PMID 17974005